Path2Models BMID000000140326: Pentose phosphate pathway
Organism: Kosmotoga olearia (strain TBF 19.5.1)
20 reactions and 36 genes.
The model assigns no subsystems; reactions are grouped by the KEGG pathway of their KEGG reaction, so a group may be only a fragment of its pathway. Arrows are two-way because the pipeline did not curate directions.

1. D-fructose-1,6-bisphosphate D-glyceraldehyde-3-phosphate-lyase (glycerone-phosphate-forming) (MNXR2184_i), EC 4.1.2.13
   D-fructofuranose 1,6-bisphosphate(4-) <-> D-glyceraldehyde 3-phosphate + glycerone phosphate  (intracellular)
   Genes: Kole_0941 or Kole_1652 or MetaCyc_GHRV_963_MONOMER or MetaCyc_GHRV_1696_MONOMER

2. 2-deoxy-D-ribose-5-phosphate acetaldehyde-lyase (D-glyceraldehyde-3-phosphate-forming) (MNXR1794_i), EC 4.1.2.4
   D-glyceraldehyde 3-phosphate + acetaldehyde <-> 2-deoxy-D-ribofuranose 5-phosphate(2-)  (intracellular)
   Genes: Kole_1687 or MetaCyc_GHRV_1731_MONOMER

3. R02750 (MNXR34453_i), EC 2.7.1.15
   H(+) + 2-deoxy-D-ribofuranose 5-phosphate(2-) + ADP <-> ATP + Deoxyribose  (intracellular)
   Genes: Kole_0407 or Kole_0601

4. 2-deoxy-D-ribose 1-phosphate 1,5-phosphomutase (MNXR4396_i), EC 5.4.2.7
   2-deoxy-alpha-D-ribose 1-phosphate(2-) <-> 2-deoxy-D-ribofuranose 5-phosphate(2-)  (intracellular)
   Genes: Kole_0045 or MetaCyc_GHRV_48_MONOMER

5. Sedoheptulose-7-phosphate:D-glyceraldehyde-3-phosphate glycolaldehyde transferase (MNXR56324_i), EC 2.2.1.1
   sedoheptulose 7-phosphate(2-) + D-glyceraldehyde 3-phosphate <-> D-xylulose 5-phosphate(2-) + D-ribose 5-phosphate  (intracellular)
   Genes: Kole_0893 or Kole_0992 or Kole_0993 or MetaCyc_GHRV_915_MONOMER

6. ATP:D-ribose-5-phosphate diphosphotransferase (MNXR55861_i), EC 2.7.6.1
   H(+) + AMP + 5-phosphoribosyl diphosphate <-> ATP + D-ribose 5-phosphate  (intracellular)
   Genes: Kole_1733 or MetaCyc_GHRV_1777_MONOMER

7. D-Ribose 1,5-phosphomutase (MNXR55844_i), EC 5.4.2.2, 5.4.2.7
   alpha-D-ribose 1-phosphate(2-) <-> D-ribose 5-phosphate  (intracellular)
   Genes: Kole_0045 or MetaCyc_GHRV_48_MONOMER

8. ATP:D-ribose 5-phosphotransferase (MNXR57089_i), EC 2.7.1.15
   H(+) + ADP + D-ribose 5-phosphate <-> ATP + beta-D-ribose  (intracellular)
   Genes: Kole_0407 or Kole_0601

9. D-ribose-5-phosphate aldose-ketose-isomerase (MNXR55894_i), EC 5.3.1.20, 5.3.1.6
   D-ribulose 5-phosphate(2-) <-> D-ribose 5-phosphate  (intracellular)
   Genes: Kole_0020 or MetaCyc_GHRV_20_MONOMER

10. D-Ribulose-5-phosphate 3-epimerase (MNXR4653_i), EC 5.1.3.1
   D-xylulose 5-phosphate(2-) <-> D-ribulose 5-phosphate(2-)  (intracellular)
   Genes: Kole_1941 or MetaCyc_GHRV_1992_MONOMER

11. D-Fructose 6-phosphate:D-glyceraldehyde-3-phosphate glycolaldehyde transferase (MNXR35646_i), EC 2.2.1.1
   D-xylulose 5-phosphate(2-) + D-erythrose 4-phosphate(2-) <-> D-glyceraldehyde 3-phosphate + beta-D-fructofuranose 6-phosphate(2-)  (intracellular)
   Genes: Kole_0893 or Kole_0992 or Kole_0993 or MetaCyc_GHRV_915_MONOMER

12. sedoheptulose-7-phosphate:D-glyceraldehyde-3-phosphate glyceronetransferase (MNXR35645_i), EC 2.2.1.2
   D-erythrose 4-phosphate(2-) + beta-D-fructofuranose 6-phosphate(2-) <-> sedoheptulose 7-phosphate(2-) + D-glyceraldehyde 3-phosphate  (intracellular)
   Genes: Kole_1872 or MetaCyc_GHRV_628_MONOMER or MetaCyc_GHRV_1923_MONOMER

13. D-glyceraldehyde 3-phosphate:NADP+ oxidoreductase (MNXR6972_i), EC 1.2.1.9
   H2O + NADP(+) + D-glyceraldehyde 3-phosphate <-> 2 H(+) + 3-phospho-D-glycerate + NADPH  (intracellular)
   Genes: Kole_1088

14. ATP:D-fructose-6-phosphate 1-phosphotransferase (MNXR39694_i), EC 2.7.1.11
   H(+) + D-fructofuranose 1,6-bisphosphate(4-) + ADP <-> ATP + beta-D-fructofuranose 6-phosphate(2-)  (intracellular)
   Genes: Kole_0851 or Kole_1014 or Kole_1624 or Kole_1696 or Kole_0646 or MetaCyc_GHRV_1037_MONOMER or MetaCyc_GHRV_1663_MONOMER or MetaCyc_GHRV_1740_MONOMER

15. D-Fructose-1,6-bisphosphate 1-phosphohydrolase (MNXR39683_i), EC 3.1.3.11
   H2O + D-fructofuranose 1,6-bisphosphate(4-) <-> beta-D-fructofuranose 6-phosphate(2-) + phosphate  (intracellular)
   Genes: Kole_0646 or Kole_0851 or Kole_1014 or Kole_1624 or Kole_1696 or MetaCyc_GHRV_665_MONOMER

16. alpha-D-Glucose 6-phosphate ketol-isomerase (MNXR35757_i), EC 5.3.1.9
   beta-D-fructofuranose 6-phosphate(2-) <-> alpha-D-glucose 6-phosphate(2-)  (intracellular)
   Genes: Kole_0178 or MetaCyc_GHRV_187_MONOMER

17. alpha-D-Glucose 6-phosphate ketol-isomerase (MNXR6501_i), EC 5.1.3.15, 5.3.1.9
   alpha-D-glucose 6-phosphate(2-) <-> beta-D-glucose 6-phosphate(2-)  (intracellular)
   Genes: Kole_0178

18. ADP:D-fructose-6-phosphate 1-phosphotransferase (MNXR39702_i), EC 2.7.1.146
   H(+) + AMP + D-fructofuranose 1,6-bisphosphate(4-) <-> ADP + beta-D-fructofuranose 6-phosphate(2-)  (intracellular)
   Genes: Kole_0646 or Kole_0851 or Kole_1014 or Kole_1624 or Kole_1696

19. ATP:(R)-glycerate 2-phosphotransferase (MNXR2757_i), EC 2.7.1.165, 2.7.1.31
   H(+) + 2-phospho-D-glycerate + ADP <-> D-glycerate + ATP  (intracellular)
   Genes: MetaCyc_GHRV_1816_MONOMER

20. glyceraldehyde ferredoxin oxidoreductase (MNXR18225_i), EC 1.2.7.5
   H(+) + reduced ferredoxin + D-glycerate <-> oxidized ferredoxin + H2O + D-glyceraldehyde  (intracellular)
   Genes: Kole_1088